De Novo Triacylglycerol Biosynthesis TG(14:0/18:2(9Z,12Z)/18:0) (SMP0151225, PW152894)

Organism: Bos taurus
Category: Metabolite Pathway / Metabolic
Propagated by homology from SMP0016602

Summary
A triglyceride (TG, triacylglycerol, TAG, or triacylglyceride) is an ester derived from glycerol and three fatty acids. Triglycerides are the main constituents of body fat in humans and other animals, as well as vegetable fat. They are also present in the blood to enable the bidirectional transference of adipose fat and blood glucose from the liver, and are a major component of human skin oils. (Wikipedia) De novo biosynthesis of triglycerides is also known as the phosphatidic acid pathway, and it is mainly associated with the liver and adipose tissue. All membrane-localized enzymes are coloured dark green in the image. First, dihydroxyacetone phosphate (or glycerone phosphate) from glycolysis is used by the cytosolic enzyme glycerol-3-phosphate dehydrogenase [NAD(+)] to synthesize sn-glycerol 3-phosphate. Second, the mitochondrial outer membrane enzyme glycerol-3-phosphate acyltransferase esterifies an acyl-group to the sn-1 position of sn-glycerol 3-phosphate to form 1-acyl-sn-glycerol 3-phosphate (lysophosphatidic acid or LPA). The next three steps are localized to the endoplasmic reticulum membrane. The enzyme 1-acyl-sn-glycerol-3-phosphate acyltransferase converts LPA into phosphatidic acid (1,2-diacyl-sn-glycerol 3-phosphate) by esterifying an acyl-group to the sn-2 position of the glycerol backbone. Next, magnesium-dependent phosphatidate phosphatase catalyzes the conversion of phosphatidic acid into diacylglycerol. Last, the enzyme diacylglycerol O-acyltransferase synthesizes triacylglycerol from diacylglycerol and a fatty acyl-CoA.

Reactions among these elements
1. Dihydroxyacetone phosphate + NADH => Glycerol 3-phosphate + NAD; catalyst: Glycerol-3-phosphate dehydrogenase [NAD(+)], cytoplasmic (GPD1)
2. Tetradecanoyl-CoA  + Glycerol 3-phosphate => Coenzyme A + LysoPA(14:0/0:0); catalyst: Glycerol-3-phosphate acyltransferase (GNPAT), glycerol-3-phosphate acyltransferase
3. LysoPA(14:0/0:0) + Linoleoyl-CoA => Coenzyme A + PA(14:0/18:2(9Z,12Z)); catalyst: 1-Acyl-sn-glycerol-3-phosphate acyltransferase (AGPAT1)
4. PA(14:0/18:2(9Z,12Z)) + Water => DG(14:0/18:2(9Z,12Z)/0:0) + Phosphate; catalyst: Phosphatidate phosphatase
5. DG(14:0/18:2(9Z,12Z)/0:0) + Stearoyl-CoA => TG(14:0/18:2(9Z,12Z)/18:0) + Coenzyme A; catalyst: Diacylglycerol O-acyltransferase

Proteins
Glycerol-3-phosphate dehydrogenase [NAD(+)], cytoplasmic (GPD1, Q5EA88)

Metabolites
Coenzyme A; DG(14:0/18:2(9Z,12Z)/0:0); Dihydroxyacetone phosphate; Glycerol 3-phosphate; Hydrogen Ion; Linoleoyl-CoA; LysoPA(14:0/0:0); NAD; NADH; PA(14:0/18:2(9Z,12Z)); Phosphate; Stearoyl-CoA; Tetradecanoyl-CoA ; TG(14:0/18:2(9Z,12Z)/18:0); Water

References
PMID 16305752, PMID 16276094, PMID 11860120, PMID 19393038, PMID 11827942, PMID 12077321